Path2Models BMID000000140608: Aminobenzoate degradation
Organism: Streptococcus pyogenes serotype M4 (strain MGAS10750)
15 reactions and 22 genes.
The model assigns no subsystems; reactions are grouped by the KEGG pathway of their KEGG reaction, so a group may be only a fragment of its pathway. Arrows are two-way because the pipeline did not curate directions.

reaction | equation | compartment | EC | gene rule | PMID
4-Nitrophenyl phosphate phosphohydrolase | H2O + 4-nitrophenyl phosphate ⇌ H(+) + 4-nitrophenolate + phosphate | intracellular | 3.1.3.1, 3.1.3.2, 3.1.3.41 | MGAS10750_Spy0986 or MGAS10750_Spy1658 or MGAS10750_Spy0919 | -
R07697 | boric acid + phenol ⇌ phenylboronic acid + dioxygen | intracellular | 1.14.-.- | MGAS10750_Spy1081 | -
R05265 | 3 H(+) + 2-hydroxy-4-nitrophenolate + dioxygen ⇌ nitrite + H2O + benzene-1,2,4-triol | intracellular | 1.14.-.- | MGAS10750_Spy1081 | -
nitrobenzene 1,2-dioxygenase | H(+) + dioxygen + nitrobenzene ⇌ nitrite + catechol | intracellular | 1.14.-.- | MGAS10750_Spy1081 | -
aniline dioxygenase | dioxygen + aniline ⇌ NH4(+) + catechol | intracellular | 1.14.-.- | MGAS10750_Spy1081 | -
Acylamide aminohydrolase | H2O + benzamide ⇌ NH4(+) + benzoate | intracellular | 3.5.1.13, 3.5.1.4, 3.5.5.1 | MGAS10750_Spy0797 | -
Benzoyl phosphate phosphohydrolase | H2O + Benzoyl phosphate ⇌ 2 H(+) + benzoate + phosphate | intracellular | 3.6.1.7 | MGAS10750_Spy0291 | -
R07833 | CoA + 3-hydroxy-5- oxohexanoyl-CoA ⇌ acetyl-CoA(4-) + (S)-3-hydroxybutanoyl-CoA(4-) | intracellular | 2.3.1.- | MGAS10750_Spy1015 or MGAS10750_Spy1381 or MGAS10750_Spy1402 or MGAS10750_Spy1534 or MGAS10750_Spy1792 or MGAS10750_Spy1882 | -
(S)-3-Hydroxybutanoyl-CoA hydro-lyase | H2O + crotonoyl-CoA(4-) ⇌ (S)-3-hydroxybutanoyl-CoA(4-) | intracellular | 4.2.1.-, 4.2.1.116, 4.2.1.17, 4.2.1.55 | MetaCyc_GI3S_1624_MONOMER | -
3-hydroxy-5-oxohexanoyl-CoA:acetate CoA-transferase | acetate + 3-hydroxy-5- oxohexanoyl-CoA ⇌ acetyl-CoA(4-) + 3-hydroxy-5-oxohexanoate | intracellular | 2.8.3.-, 2.8.3.8 | MGAS10750_Spy0125 or MGAS10750_Spy1454 or MGAS10750_Spy1455 or MetaCyc_GI3S_171_MONOMER or MetaCyc_GI3S_172_MONOMER or MetaCyc_GI3S_1521_MONOMER or MetaCyc_GI3S_1522_MONOMER | -
R07831 | H2O + Dihydrophloroglucinol ⇌ H(+) + 3-hydroxy-5-oxohexanoate | intracellular | 3.7.1.- | - | -
R05420 | H2O + 4-sulfomuconolactone ⇌ H(+) + maleylacetate + HSO(3)(-) | intracellular | 3.1.1.-, 3.1.1.92 | MGAS10750_Spy1162 or MGAS10750_Spy1520 | -
Gallate carboxy-lyase | H(+) + gallate ⇌ CO(2) + pyrogallol | intracellular | 4.1.1.59 | - | -
1,2,3,5-Tetrahydroxybenzene:1,2,3-trihydroxybenzene hydroxytransferase | pyrogallol + 1,2,3,5-tetrahydroxybenzene ⇌ phloroglucinol + 1,2,3,5-tetrahydroxybenzene | intracellular | 1.97.1.2 | - | -
dihydrophloroglucinol:NADP+ oxidoreductase | H(+) + phloroglucinol + NADPH ⇌ Dihydrophloroglucinol + NADP(+) | intracellular | 1.3.1.57 | - | -